EMBL GEMs Brevibacillus brevis NBRC 100599 NBRC 100599 47: Folate Metabolism
Organism: Brevibacillus brevis NBRC 100599 NBRC 100599 47
10 reactions and 11 genes.
The model file names no subsystems; reactions are grouped by the subsystem or pathway that their identifiers have in BiGG, VMH, KEGG or MetaCyc, so a group may be only a fragment of its pathway.

1. Alkaline phosphatase  Dihydroneopterin (AKP1), EC 3.1.3.1
   2-Amino-4-hydroxy-6-(erythro-1,2,3-trihydroxypropyl)dihydropteridine triphosphate + 3 H2O -> Dihydroneopterin + 2 H+ + 3 Phosphate  (cytosol)
   Genes: WP_012683943.1

2. Dihydrofolate reductase (DHFOR2)
   7,8-Dihydrofolate + NADP+ <-> NADPH + Folate  (cytosol)
   Genes: WP_015892627.1

3. Glycolaldehyde dehydrogenase (GCALDD), EC 1.2.1.21
   Glycolaldehyde + H2O + NAD+ -> Glycolate + 2 H+ + NADH  (cytosol)
   Genes: WP_015891270.1 or WP_015892593.1 or WP_015893044.1

4. 2-amino-4-hydroxy-6-hydroxymethyldihydropteridine diphosphokinase (HPPK)
   ATP + 2 Amino 4 hydroxy 6 hydroxymethyl 7 8 dihydropteridine -> AMP + H+ + 2 Amino 4 hydroxy 6 hydroxymethyl 7 8 dihydropteridine diphosphate  (cytosol)
   Genes: WP_012683948.1

5. Dihydropteroate synthase (FOLD3), EC 2.5.1.15
   4-Aminobenzoate + 2 Amino 4 hydroxy 6 hydroxymethyl 7 8 dihydropteridine diphosphate -> Dihydropteroate + Diphosphate  (cytosol)
   Genes: WP_012683946.1

6. Methylenetetrahydrofolate dehydrogenase (NADP) (MTHFD), EC 1.5.1.5
   5,10-Methylenetetrahydrofolate + NADP+ <-> 5,10-Methenyltetrahydrofolate + NADPH  (cytosol)
   Genes: WP_012686032.1

7. Methenyltetrahydrofolate cyclohydrolase (MTHFC), EC 3.5.4.9
   H2O + 5,10-Methenyltetrahydrofolate <-> 10-Formyltetrahydrofolate + H+  (cytosol)
   Genes: WP_012686032.1 or WP_041749714.1

8. Formyltetrahydrofolate deformylase (FTHFD), EC 3.5.1.10
   10-Formyltetrahydrofolate + H2O -> Formate + H+ + 5,6,7,8-Tetrahydrofolate  (cytosol)
   Genes: WP_015893190.1

9. Formate-tetrahydrofolate ligase (FTHFLi), EC 6.3.4.3
   ATP + Formate + 5,6,7,8-Tetrahydrofolate -> 10-Formyltetrahydrofolate + ADP + Phosphate  (cytosol)
   Genes: WP_041749714.1

10. 5 10 methylenetetrahydrofolatereductase  NADPH (MTHFR3), EC 1.5.1.20
   2 H+ + 5,10-Methylenetetrahydrofolate + NADPH -> 5-Methyltetrahydrofolate + NADP+  (cytosol)
   Genes: WP_012685908.1